Carotenoid biosynthesis in Bartonella quintana str. Toulouse
Subsystem of 283165.4 (emmamglass/PATHGENN), a genome-scale metabolic model of Bartonella quintana str. Toulouse. It holds 3 reactions and 1 gene.
The model file names no subsystems; reactions are grouped by the subsystem or pathway that their identifiers have in BiGG, VMH, KEGG or MetaCyc, so a group may be only a fragment of its pathway.
Identifiers like bqu:BQ04820 are KEGG genes, often of other species, which seem to stand in for this genome's matching genes.

1. Prephytoene-Diphosphate Synthase (rxn27520_c), EC 2.5.1.32, 2.5.1.99
   2 Geranylgeranyl diphosphate -> PPi + H+ + Prephytoene diphosphate  (cytosol)
   Genes: bqu:BQ04820

2. Prephytoene-Diphosphate Synthase (rxn28890_c), EC 2.5.1.32
   Prephytoene diphosphate <-> 15-cis-Phytoene + PPi + H+  (cytosol)
   Genes: bqu:BQ04820

3. PSase (rxn28382_c), EC 2.5.1.32
   Prephytoene diphosphate <-> Phytoene + PPi + H+  (cytosol)
   Genes: bqu:BQ04820